oleate beta-oxidation in an organism or community that the file does not name
Subsystem of bsubtilis (hollowjellyfish0405/GEM-Analysis-gapseq-AlphaGEM-Zebrafish), a genome-scale metabolic model of an organism or community that the file does not name. It holds 113 reactions and 15 genes.

1. Succinyl-CoA:acetyl-CoA C-acyltransferase, EC 2.3.1.9, 2.3.1.16
   CoA + 3-Oxoadipyl-CoA → Acetyl-CoA + Succinyl-CoA  (cytosol)
   Genes: (sp_O32177_O32177 and sp_P45855_P45855) or sp_O07618_O07618
   KEGG R00829; MetaNetX MNXR94967

2. Acetyl-CoA:acetyl-CoA C-acetyltransferase, EC 2.3.1.16, 2.3.1.9
   2 Acetyl-CoA ⇌ CoA + Acetoacetyl-CoA  (cytosol)
   Genes: sp_O32177_O32177 or sp_P45855_P45855
   KEGG R00238; MetaNetX MNXR95194

3. (S)-3-Hydroxybutanoyl-CoA:NAD+ oxidoreductase, EC 1.1.1.35
   NAD + (S)-3-Hydroxybutyryl-CoA ⇌ H+ + NADH + Acetoacetyl-CoA  (cytosol)
   Genes: sp_O32178_O32178
   KEGG R01975; MetaNetX MNXR100541

4. acetyl-CoA:propanoyl-CoA 2-C-acetyltransferase, EC 2.3.1.9, 2.3.1.16
   Acetyl-CoA + Propionyl-CoA ⇌ CoA + 2-Methylacetoacetyl-CoA  (cytosol)
   Genes: (sp_O32177_O32177 and sp_P45855_P45855) or sp_O07618_O07618
   KEGG R00927; MetaNetX MNXR95195

5. butanoyl-CoA:acetyl-CoA C-butanoyltransferase, EC 2.3.1.9, 2.3.1.16
   Acetyl-CoA + Butyryl-CoA ⇌ CoA + 3-Oxohexanoyl-CoA  (cytosol)
   Genes: (sp_O32177_O32177 and sp_P45855_P45855) or sp_O07618_O07618
   KEGG R01177; MetaNetX MNXR95196

6. (S)-Hydroxyhexanoyl-CoA:NAD+ oxidoreductase, EC 1.1.1.35
   NAD + (S)-Hydroxyhexanoyl-CoA ⇌ H+ + NADH + 3-Oxohexanoyl-CoA  (cytosol)
   Genes: sp_O32178_O32178
   KEGG R04748; MetaNetX MNXR100543

7. Octanoyl-CoA:acetyl-CoA C-acyltransferase, EC 2.3.1.9, 2.3.1.16
   Acetyl-CoA + Octanoyl-CoA ⇌ CoA + 3-Oxodecanoyl-CoA  (cytosol)
   Genes: (sp_O32177_O32177 and sp_P45855_P45855) or sp_O07618_O07618
   KEGG R03778; MetaNetX MNXR95198

8. (S)-Hydroxydecanoyl-CoA:NAD+ oxidoreductase, EC 1.1.1.35
   NAD + (S)-Hydroxydecanoyl-CoA ⇌ H+ + NADH + 3-Oxodecanoyl-CoA  (cytosol)
   Genes: sp_O32178_O32178
   KEGG R04743; MetaNetX MNXR100545

9. myristoyl-CoA:acetylCoA C-myristoyltransferase, EC 2.3.1.9, 2.3.1.16
   Acetyl-CoA + Myristoyl-CoA ⇌ CoA + 3-Oxopalmitoyl-CoA  (cytosol)
   Genes: (sp_O32177_O32177 and sp_P45855_P45855) or sp_O07618_O07618
   KEGG R03991; MetaNetX MNXR95203

10. (S)-3-Hydroxyhexadecanoyl-CoA:NAD+ oxidoreductase, EC 1.1.1.35
   NAD + (S)-3-Hydroxyhexadecanoyl-CoA ⇌ H+ + NADH + 3-Oxopalmitoyl-CoA  (cytosol)
   Genes: sp_O32178_O32178
   KEGG R04737; MetaNetX MNXR100548

11. Decanoyl-CoA:acetyl-CoA C-acyltransferase, EC 2.3.1.9, 2.3.1.16
   Acetyl-CoA + Decanoyl-CoA ⇌ CoA + 3-Oxododecanoyl-CoA  (cytosol)
   Genes: (sp_O32177_O32177 and sp_P45855_P45855) or sp_O07618_O07618
   KEGG R04742; MetaNetX MNXR95200

12. (S)-3-Hydroxydodecanoyl-CoA:NAD+ oxidoreductase, EC 1.1.1.35
   NAD + (S)-3-Hydroxydodecanoyl-CoA ⇌ H+ + NADH + 3-Oxododecanoyl-CoA  (cytosol)
   Genes: sp_O32178_O32178
   KEGG R04741; MetaNetX MNXR100546

13. Hexanoyl-CoA:acetyl-CoA C-acyltransferase, EC 2.3.1.9, 2.3.1.16
   Acetyl-CoA + Hexanoyl-CoA ⇌ CoA + 3-Oxooctanoyl-CoA  (cytosol)
   Genes: (sp_O32177_O32177 and sp_P45855_P45855) or sp_O07618_O07618
   KEGG R04747; MetaNetX MNXR109092

14. (S)-Hydroxyoctanoyl-CoA:NAD+ oxidoreductase, EC 1.1.1.35
   NAD + (S)-Hydroxyoctanoyl-CoA ⇌ H+ + NADH + 3-Oxooctanoyl-CoA  (cytosol)
   Genes: sp_O32178_O32178
   KEGG R04745; MetaNetX MNXR100544

15. rxn03796, EC 2.3.1.9, 2.3.1.16
   CoA + Benzoyl acetyl-CoA ⇌ H+ + Acetyl-CoA + Benzoyl-CoA  (cytosol)
   Genes: (sp_O32177_O32177 and sp_P45855_P45855) or sp_O07618_O07618
   KEGG R05506; MetaNetX MNXR109642

16. Acyl-CoA:acetyl-CoA C-acyltransferase, EC 2.3.1.9, 2.3.1.16
   Acetyl-CoA + Acyl-CoA ⇌ CoA + 3-Oxoacyl-CoA  (cytosol)
   Genes: (sp_O32177_O32177 and sp_P45855_P45855) or sp_O07618_O07618
   KEGG R00391; MetaNetX MNXR100928

17. (3S)-3-Hydroxyacyl-CoA:NAD+ oxidoreductase, EC 1.1.1.35
   NAD + (S)-3-Hydroxyacyl-CoA ⇌ H+ + NADH + 3-Oxoacyl-CoA  (cytosol)
   Genes: sp_O32178_O32178
   KEGG R01778; MetaNetX MNXR100551

18. Lauroyl-CoA:acetyl-CoA C-acyltransferase, EC 2.3.1.9, 2.3.1.16
   Acetyl-CoA + Lauroyl-CoA ⇌ CoA + 3-Oxotetradecanoyl-CoA  (cytosol)
   Genes: (sp_O32177_O32177 and sp_P45855_P45855) or sp_O07618_O07618
   KEGG R03858; MetaNetX MNXR95201

19. (S)-3-Hydroxytetradecanoyl-CoA:NAD+ oxidoreductase, EC 1.1.1.35
   H+ + NADH + 3-Oxotetradecanoyl-CoA → NAD + (S)-3-Hydroxytetradecanoyl-CoA  (cytosol)
   Genes: sp_O32178_O32178
   KEGG R04739; MetaNetX MNXR100547

20. (S)-3-Hydroxytetradecanoyl-CoA hydro-lyase, EC 4.2.1.74
   (S)-3-Hydroxytetradecanoyl-CoA ⇌ H2O + (2E)-Tetradecenoyl-CoA  (cytosol)
   Genes: sp_O07533_O07533 or sp_P94549_P94549 or sp_O34893_O34893
   KEGG R04740; MetaNetX MNXR97891

21. Tetradecanoyl-CoA:(acceptor) 2,3-oxidoreductase, EC 1.3.8.8
   H+ + FAD + Myristoyl-CoA ⇌ FADH2 + (2E)-Tetradecenoyl-CoA  (cytosol)
   KEGG R03990; MetaNetX MNXR95300

22. rxn07681, EC 2.3.1.9, 2.3.1.16
   Acetyl-CoA + OPC6-CoA ⇌ CoA + 3-Oxo-OPC8-CoA  (cytosol)
   Genes: (sp_O32177_O32177 and sp_P45855_P45855) or sp_O07618_O07618
   KEGG R07891; MetaNetX MNXR111474

23. rxn07680, EC 1.1.1.35
   NAD + 3-Hydroxy-OPC8-CoA ⇌ H+ + NADH + 3-Oxo-OPC8-CoA  (cytosol)
   Genes: sp_O32178_O32178
   KEGG R07890; MetaNetX MNXR111473

24. rxn07685, EC 2.3.1.9, 2.3.1.16
   Acetyl-CoA + OPC4-CoA ⇌ CoA + 3-Oxo-OPC6-CoA  (cytosol)
   Genes: (sp_O32177_O32177 and sp_P45855_P45855) or sp_O07618_O07618
   KEGG R07895; MetaNetX MNXR111478

25. rxn07684, EC 1.1.1.35
   NAD + 3-Hydroxy-OPC6-CoA ⇌ H+ + NADH + 3-Oxo-OPC6-CoA  (cytosol)
   Genes: sp_O32178_O32178
   KEGG R07894; MetaNetX MNXR111477

26. rxn07689, EC 2.3.1.9, 2.3.1.16
   Acetyl-CoA + (+)-7-Isojasmonic acid CoA ⇌ CoA + 3-Oxo-OPC4-CoA  (cytosol)
   Genes: (sp_O32177_O32177 and sp_P45855_P45855) or sp_O07618_O07618
   KEGG R07899; MetaNetX MNXR111482

27. rxn07688, EC 1.1.1.35
   NAD + 3-Hydroxy-OPC4-CoA ⇌ H+ + NADH + 3-Oxo-OPC4-CoA  (cytosol)
   Genes: sp_O32178_O32178
   KEGG R07898; MetaNetX MNXR111481

28. rxn07727, EC 2.3.1.9, 2.3.1.16
   Acetyl-CoA + (4Z,7Z,10Z,13Z,16Z,19Z)-Docosahexaenoyl-CoA ⇌ CoA + (6Z,9Z,12Z,15Z,18Z,21Z)-3-Oxotetracosahexa-6,9,12,15,18,21-enoyl-CoA  (cytosol)
   Genes: (sp_O32177_O32177 and sp_P45855_P45855) or sp_O07618_O07618
   KEGG R07937; MetaNetX MNXR111520

29. rxn07726, EC 1.1.1.35, 1.1.1.211
   NAD + (6Z,9Z,12Z,15Z,18Z,21Z)-3-Hydroxytetracosahexa-6,9,12,15,18,21- enoyl-CoA ⇌ H+ + NADH + (6Z,9Z,12Z,15Z,18Z,21Z)-3-Oxotetracosahexa-6,9,12,15,18,21-enoyl-CoA  (cytosol)
   Genes: sp_O32178_O32178
   KEGG R07936; MetaNetX MNXR111519

30. rxn07743, EC 2.3.1.9, 2.3.1.16
   Acetyl-CoA + (4Z,7Z,10Z,13Z,16Z)-Docosapentaenoyl-CoA ⇌ CoA + (6Z,9Z,12Z,15Z,18Z)-3-Oxotetracosapenta-6,9,12,15,18-enoyl-CoA  (cytosol)
   Genes: (sp_O32177_O32177 and sp_P45855_P45855) or sp_O07618_O07618
   KEGG R07953; MetaNetX MNXR111536

31. rxn07742, EC 1.1.1.35, 1.1.1.211
   NAD + (6Z,9Z,12Z,15Z,18Z)-3-Hydroxytetracosapenta-6,9,12,15,18-enoyl-CoA ⇌ H+ + NADH + (6Z,9Z,12Z,15Z,18Z)-3-Oxotetracosapenta-6,9,12,15,18-enoyl-CoA  (cytosol)
   Genes: sp_O32178_O32178
   KEGG R07952; MetaNetX MNXR111535

32. 7-methyl-3-oxo-6-octenoyl-CoA:acetyl-CoA C-acyltransferase, EC 2.3.1.9, 2.3.1.16
   CoA + 7-Methyl-3-oxo-6-octenoyl-CoA ⇌ Acetyl-CoA + 5-Methylhex-4-enoyl-CoA  (cytosol)
   Genes: (sp_O32177_O32177 and sp_P45855_P45855) or sp_O07618_O07618
   KEGG R08091; MetaNetX MNXR111670

33. 3-methylcrotonyl-CoA:acetyl-CoA C-acyltransferase, EC 2.3.1.9, 2.3.1.16
   CoA + 5-Methyl-3-oxo-4-hexenoyl-CoA ⇌ H+ + Acetyl-CoA + Dimethylacryloyl-CoA  (cytosol)
   Genes: (sp_O32177_O32177 and sp_P45855_P45855) or sp_O07618_O07618
   KEGG R08095; MetaNetX MNXR111674

34. 3-Hydroxyisopentyl-CoA hydro-lyase, EC 4.2.1.17
   3-Hydroxyisovaleryl-CoA ⇌ H2O + H+ + Dimethylacryloyl-CoA  (cytosol)
   Genes: sp_P94549_P94549
   KEGG R04137; MetaNetX MNXR97882

35. Butanoate:CoA ligase (AMP-forming), EC 6.2.1.3
   ATP + CoA + Butyrate → PPi + H+ + AMP + Butyryl-CoA  (cytosol)
   Genes: sp_O07610_O07610 or sp_O31826_O31826 or sp_P94547_P94547
   KEGG R01176; MetaNetX MNXR106852

36. Palmitate:CoA ligase (AMP-forming), EC 6.2.1.3
   ATP + CoA + Palmitate → PPi + H+ + AMP + Palmitoyl-CoA  (cytosol)
   Genes: sp_O07610_O07610 or sp_O31826_O31826 or sp_P94547_P94547
   KEGG R01280; MetaNetX MNXR99153

37. Palmitoyl-CoA:oxygen 2-oxidoreductase, EC 1.3.8.8
   H+ + FAD + Palmitoyl-CoA → FADH2 + (2E)-Hexadecenoyl-CoA  (cytosol)
   KEGG R01279; MetaNetX MNXR95301

38. (S)-3-Hydroxyhexadecanoyl-CoA hydro-lyase, EC 4.2.1.74
   (S)-3-Hydroxyhexadecanoyl-CoA ⇌ H2O + (2E)-Hexadecenoyl-CoA  (cytosol)
   Genes: sp_O07533_O07533 or sp_P94549_P94549 or sp_O34893_O34893
   KEGG R04738; MetaNetX MNXR97892

39. 2-Methylpropanoyl-CoA:oxygen 2,3-oxidoreductase, EC 1.3.8.1
   O2 + 2 Isobutyryl-CoA → 2 H2O + 2 Methacrylyl-CoA  (cytosol)
   Genes: sp_O32176_O32176 or sp_O34421_O34421 or sp_P45857_P45857 or sp_P45867_P45867

40. (S)-3-Hydroxyisobutyryl-CoA hydro-lyase, EC 4.2.1.17
   H2O + Methacrylyl-CoA ⇌ (S)-3-Hydroxyisobutyryl-CoA  (cytosol)
   Genes: sp_P94549_P94549
   MetaNetX MNXR97885

41. Enoyl-CoA hydratase, EC 4.2.1.17
   H2O + H+ + Methacrylyl-CoA ⇌ 3-Hydroxyisobutyryl-CoA  (cytosol)
   Genes: sp_P94549_P94549

42. (S)-3-Hydroxybutanoyl-CoA hydro-lyase, EC 4.2.1.55
   (S)-3-Hydroxybutyryl-CoA ⇌ H2O + Crotonyl-CoA  (cytosol)
   Genes: sp_O07533_O07533 or sp_O34893_O34893
   KEGG R03026; MetaNetX MNXR97883

43. Butanoyl-CoA:oxygen 2-oxidoreductase, EC 1.3.8.1
   Crotonyl-CoA + FADH2 → H+ + FAD + Butyryl-CoA  (cytosol)
   Genes: sp_O32176_O32176 or sp_O34421_O34421 or sp_P45857_P45857 or sp_P45867_P45867
   KEGG R01175; MetaNetX MNXR95302

44. (3R)-3-Hydroxybutanoyl-CoA hydro-lyase, EC 4.2.1.55
   (R)-3-Hydroxybutanoyl-CoA ⇌ H2O + Crotonyl-CoA  (cytosol)
   Genes: sp_O07533_O07533 or sp_O34893_O34893
   KEGG R03027; MetaNetX MNXR107898

45. rxn03874, EC 4.2.1.55
   H2O + H+ + Crotonyl-CoA ⇌ 3-Hydroxybutanoyl-CoA  (cytosol)
   Genes: sp_O07533_O07533 or sp_O34893_O34893
   KEGG R05595; MetaNetX MNXR109706

46. 3-Hydroxypropionyl-CoA hydro-lyase, EC 4.2.1.17
   3-Hydroxypropanoyl-CoA ⇌ H2O + Acrylyl-CoA  (cytosol)
   Genes: sp_P94549_P94549 or sp_O34893_O34893
   KEGG R03045; MetaNetX MNXR100691

47. (S)-2-methylbutanoyl-CoA:oxygen 2,3-oxidoreductase, EC 1.3.8.1
   O2 + 2 2-Methylbutyryl-CoA → 2 H2O + 2 Tiglyl-CoA  (cytosol)
   Genes: sp_O32176_O32176 or sp_O34421_O34421 or sp_P45857_P45857 or sp_P45867_P45867

48. (2S,3S)-3-Hydroxy-2-methylbutanoyl-CoA hydro-liase, EC 4.2.1.17
   2-methyl-3-hydroxy-butyryl-CoA ⇌ H2O + Tiglyl-CoA  (cytosol)
   Genes: sp_P94549_P94549
   KEGG R04204; MetaNetX MNXR97894

49. Enoyl-CoA-hydratase-1, EC 4.2.1.17
   H2O + H+ + Tiglyl-CoA ⇌ 3-Hydroxy-2-methyl-butyryl-CoA  (cytosol)
   Genes: sp_P94549_P94549

50. 3-cis-Dodecenoyl-CoA delta3-cis-delta2-trans-isomerase, EC 5.3.3.8
   (3Z)-Dodecenoyl-CoA ⇌ H+ + (2E)-Dodecenoyl-CoA  (cytosol)
   Genes: sp_O32178_O32178
   KEGG R04100; MetaNetX MNXR108657

51. Lauroyl-CoA:(acceptor) 2,3-oxidoreductase, EC 1.3.8.8
   H+ + FAD + Lauroyl-CoA ⇌ FADH2 + (2E)-Dodecenoyl-CoA  (cytosol)
   KEGG R03857; MetaNetX MNXR95299

52. (S)-3-Hydroxydodecanoyl-CoA hydro-lyase, EC 4.2.1.74
   (S)-3-Hydroxydodecanoyl-CoA ⇌ H2O + (2E)-Dodecenoyl-CoA  (cytosol)
   Genes: sp_O07533_O07533 or sp_P94549_P94549 or sp_O34893_O34893
   KEGG R04170; MetaNetX MNXR97890

53. (S)-Hydroxydecanoyl-CoA hydro-lyase, EC 4.2.1.74
   (S)-Hydroxydecanoyl-CoA ⇌ H2O + (2E)-Decenoyl-CoA  (cytosol)
   Genes: sp_O07533_O07533 or sp_P94549_P94549 or sp_O34893_O34893
   KEGG R04744; MetaNetX MNXR97889

54. Decanoyl-CoA:(acceptor) 2,3-oxidoreductase, EC 1.3.8.8
   H+ + FAD + Decanoyl-CoA ⇌ FADH2 + (2E)-Decenoyl-CoA  (cytosol)
   KEGG R04754; MetaNetX MNXR109095

55. (S)-Hydroxyoctanoyl-CoA hydro-lyase, EC 4.2.1.74
   (S)-Hydroxyoctanoyl-CoA ⇌ H2O + (2E)-Octenoyl-CoA  (cytosol)
   Genes: sp_O07533_O07533 or sp_P94549_P94549 or sp_O34893_O34893
   KEGG R04746; MetaNetX MNXR97888

56. Octanoyl-CoA:oxygen 2-oxidoreductase, EC 1.3.8.8
   H+ + FAD + Octanoyl-CoA ⇌ FADH2 + (2E)-Octenoyl-CoA  (cytosol)
   KEGG R03777; MetaNetX MNXR95304

57. (S)-Hydroxyhexanoyl-CoA hydro-lyase, EC 4.2.1.74
   (S)-Hydroxyhexanoyl-CoA ⇌ H2O + (2E)-Hexenoyl-CoA  (cytosol)
   Genes: sp_O07533_O07533 or sp_P94549_P94549 or sp_O34893_O34893
   KEGG R04749; MetaNetX MNXR97886

58. Hexanoyl-CoA:(acceptor) 2,3-oxidoreductase, EC 1.3.8.1
   H+ + FAD + Hexanoyl-CoA ⇌ FADH2 + (2E)-Hexenoyl-CoA  (cytosol)
   Genes: sp_O34421_O34421 or sp_P45857_P45857 or sp_P45867_P45867
   KEGG R04751; MetaNetX MNXR109093

59. cis,cis-3,6-Dodecadienoyl-CoA delta3-cis-delta2-trans-isomerase, EC 5.3.3.8
   cis,cis-3,6-Dodecadienoyl-CoA ⇌ trans,cis-Lauro-2,6-dienoyl-CoA  (cytosol)
   Genes: sp_O32178_O32178
   KEGG R04756; MetaNetX MNXR109096

60. 3alpha,7alpha,24-trihydroxy-5beta-cholestanoyl-CoA:NAD+ oxidoreductase, EC 1.1.1.35
   NAD + 3alpha,7alpha,24-Trihydroxy-5beta-cholestanoyl-CoA ⇌ H+ + NADH + 3alpha,7alpha-Dihydroxy-5beta-24-oxocholestanoyl-CoA  (cytosol)
   Genes: sp_O32178_O32178
   KEGG R04810; MetaNetX MNXR109134

61. acetyl-CoA C-acyltransferase, putative / 3-ketoacyl-CoA thiolase, putative, EC 2.3.1.9, 2.3.1.16
   CoA + 3alpha,7alpha-Dihydroxy-5beta-24-oxocholestanoyl-CoA → Propionyl-CoA + Chenodeoxyglycocholoyl-CoA  (cytosol)
   Genes: (sp_O32177_O32177 and sp_P45855_P45855) or sp_O07618_O07618

62. 3alpha,7alpha,12alpha,24-tetrahydroxy-5beta-cholestanoyl-CoA:NAD+ oxidoreductase, EC 1.1.1.35
   NAD + 3alpha,7alpha,12alpha,24-Tetrahydroxy-5beta-cholestanoyl-CoA ⇌ H+ + NADH + 3alpha,7alpha,12alpha-Trihydroxy-5beta-24-oxocholestanoyl-CoA  (cytosol)
   Genes: sp_O32178_O32178
   KEGG R04812; MetaNetX MNXR109136

63. 3alpha,7alpha,12alpha,24-tetrahydroxy-5beta-cholestanoyl-CoA:NAD+ oxidoreductase, EC 1.1.1.35
   NAD + (24R,25R)-3alpha,7alpha,12alpha,24-Tetrahydroxy-5beta-cholestan-26- oyl-CoA ⇌ H+ + NADH + 3alpha,7alpha,12alpha-Trihydroxy-5beta-24-oxocholestanoyl-CoA  (cytosol)
   Genes: sp_O32178_O32178

64. (3S)-3-Hydroxyacyl-CoA:NAD+ oxidoreductase, EC 1.1.1.35
   NAD + (Hydroxymethylphenyl)succinyl-CoA ⇌ H+ + NADH + Benzoylsuccinyl-CoA  (cytosol)
   Genes: sp_O32178_O32178
   KEGG R05575; MetaNetX MNXR109693

65. cis-2-Methyl-5-isopropylhexa-2,5-dienoyl-CoA hydro-lyase, EC 4.2.1.17
   H2O + cis-2-Methyl-5-isopropylhexa-2,5-dienoyl-CoA ⇌ 3-Hydroxy-2,6-dimethyl-5-methylene-heptanoyl-CoA  (cytosol)
   Genes: sp_P94549_P94549
   KEGG R06411; MetaNetX MNXR110228

66. trans-2-Methyl-5-isopropylhexa-2,5-dienoyl-CoA hydro-lyase, EC 4.2.1.17
   H2O + trans-2-Methyl-5-isopropylhexa-2,5-dienoyl-CoA ⇌ 3-Hydroxy-2,6-dimethyl-5-methylene-heptanoyl-CoA  (cytosol)
   Genes: sp_P94549_P94549
   KEGG R06412; MetaNetX MNXR110229

67. (S)-3-hydroxyacyl-CoA:NAD+ oxidoreductase, EC 1.1.1.35
   H+ + NADH + 3-Oxoadipyl-CoA → NAD + (3S)-3-Hydroxyadipyl-CoA  (cytosol)
   Genes: sp_O32178_O32178 or sp_P45856_P45856
   KEGG R06941; MetaNetX MNXR100555

68. (3S)-3-hydroxyacyl-CoA hydro-lyase, EC 4.2.1.17
   H2O + 5-Carboxy-2-pentenoyl-CoA ⇌ H+ + (3S)-3-Hydroxyadipyl-CoA  (cytosol)
   Genes: sp_P94549_P94549
   MetaNetX MNXR110666

69. FACOAL140(ISO), EC 6.2.1.3
   ATP + CoA + fa1 → PPi + AMP + fa1coa  (cytosol)
   Genes: sp_O07610_O07610 or sp_O31826_O31826 or sp_P94547_P94547

70. FACOAL150(anteiso), EC 6.2.1.3
   ATP + CoA + fa4 → PPi + AMP + fa4coa  (cytosol)
   Genes: sp_O07610_O07610 or sp_O31826_O31826 or sp_P94547_P94547

71. FACOAL150(ISO), EC 6.2.1.3
   ATP + CoA + fa3 → PPi + AMP + fa3coa  (cytosol)
   Genes: sp_O07610_O07610 or sp_O31826_O31826 or sp_P94547_P94547

72. FACOAL160(ISO), EC 6.2.1.3
   ATP + CoA + fa6 → PPi + AMP + fa6coa  (cytosol)
   Genes: sp_O07610_O07610 or sp_O31826_O31826 or sp_P94547_P94547

73. FACOAL170(anteiso), EC 6.2.1.3
   ATP + CoA + fa12 → PPi + AMP + fa12coa  (cytosol)
   Genes: sp_O07610_O07610 or sp_O31826_O31826 or sp_P94547_P94547

74. FACOAL170(ISO), EC 6.2.1.3
   ATP + CoA + fa11 → PPi + AMP + fa11coa  (cytosol)
   Genes: sp_O07610_O07610 or sp_O31826_O31826 or sp_P94547_P94547

75. acyl-coenzyme A ligase, EC 6.2.1.3
   ATP + CoA + Myristic acid → PPi + H+ + AMP + Myristoyl-CoA  (cytosol)
   Genes: sp_O07610_O07610 or sp_O31826_O31826 or sp_P94547_P94547

76. (3S)-3-Hydroxyacyl-CoA hydro-lyase, EC 4.2.1.74
   (S)-3-Hydroxyacyl-CoA ⇌ H2O + trans-2-Enoyl-CoA  (cytosol)
   Genes: sp_O07533_O07533 or sp_P94549_P94549 or sp_O34893_O34893
   KEGG R02685; MetaNetX MNXR107667

77. (3R)-3-Hydroxyacyl-CoA hydro-lyase, EC 4.2.1.17
   (R)-3-Hydroxyacyl-CoA ⇌ H2O + cis-2,3-Dehydroacyl-CoA  (cytosol)
   Genes: sp_P94549_P94549
   KEGG R03224; MetaNetX MNXR108030

78. rxn07679, EC 4.2.1.74
   3-Hydroxy-OPC8-CoA ⇌ H2O + trans-2-Enoyl-OPC8-CoA  (cytosol)
   Genes: sp_O07533_O07533 or sp_P94549_P94549 or sp_O34893_O34893
   KEGG R07889; MetaNetX MNXR111472

79. rxn07683, EC 4.2.1.74
   3-Hydroxy-OPC6-CoA ⇌ H2O + trans-2-Enoyl-OPC6-CoA  (cytosol)
   Genes: sp_O07533_O07533 or sp_P94549_P94549 or sp_O34893_O34893
   KEGG R07893; MetaNetX MNXR111476

80. rxn07687, EC 4.2.1.74
   3-Hydroxy-OPC4-CoA ⇌ H2O + trans-2-Enoyl-OPC4-CoA  (cytosol)
   Genes: sp_O07533_O07533 or sp_P94549_P94549 or sp_O34893_O34893
   KEGG R07897; MetaNetX MNXR111480

81. 3-hydroxy-5-methylhex-4-enoyl-CoA hydro-lyase, EC 4.2.1.17
   H2O + (2E)-5-Methylhexa-2,4-dienoyl-CoA ⇌ 3-Hydroxy-5-methylhex-4-enoyl-CoA  (cytosol)
   Genes: sp_P94549_P94549
   KEGG R08093; MetaNetX MNXR111672

82. 3-hydroxy-5-methylhex-4-enoyl-CoA:NAD+ oxidoreductase, EC 1.1.1.35
   NAD + 3-Hydroxy-5-methylhex-4-enoyl-CoA ⇌ H+ + NADH + 5-Methyl-3-oxo-4-hexenoyl-CoA  (cytosol)
   Genes: sp_O32178_O32178
   KEGG R08094; MetaNetX MNXR111673

83. 3-hydroxyacyl-CoA dehydratase (3-hydroxyoctadecanoyl-CoA), EC 4.2.1.17
   (S)-3-Hydroxyoctadecanoyl-CoA ⇌ H2O + (2E)-Octadecenoyl-CoA  (cytosol)
   Genes: sp_P94549_P94549

84. fatty-acid-CoA ligase (decanoate transport via vectoral Co-A coupling), EC 6.2.1.3
   ATP [cytosol] + CoA [cytosol] + H+ [extracellular space] + Decanoate [extracellular space] → PPi [cytosol] + 2 H+ [cytosol] + AMP [cytosol] + Decanoyl-CoA [cytosol]
   Genes: sp_O07610_O07610 or sp_O31826_O31826 or sp_P94547_P94547

85. fatty-acid-CoA ligase (dodecanoate transport via vectoral Co-A coupling), EC 6.2.1.3
   ATP [cytosol] + CoA [cytosol] + H+ [extracellular space] + ddca [extracellular space] → PPi [cytosol] + 2 H+ [cytosol] + AMP [cytosol] + Lauroyl-CoA [cytosol]
   Genes: sp_O07610_O07610 or sp_O31826_O31826 or sp_P94547_P94547

86. fatty-acid-CoA ligase (tetradecanoate transport via vectoral Co-A coupling), EC 6.2.1.3
   ATP [cytosol] + CoA [cytosol] + H+ [extracellular space] + Myristic acid [extracellular space] → PPi [cytosol] + 2 H+ [cytosol] + AMP [cytosol] + Myristoyl-CoA [cytosol]
   Genes: sp_O07610_O07610 or sp_O31826_O31826 or sp_P94547_P94547

87. fatty-acid-CoA ligase (tetradecenoate transport via vectoral Co-A coupling), EC 6.2.1.3
   ATP [cytosol] + CoA [cytosol] + H+ [extracellular space] + tetradecenoate [extracellular space] → PPi [cytosol] + H+ [cytosol] + AMP [cytosol] + Tetradecenoyl-CoA [cytosol]
   Genes: sp_O07610_O07610 or sp_O31826_O31826 or sp_P94547_P94547

88. tetradecenoyl-coa cis-trans isomerization, EC 5.3.3.8
   Tetradecenoyl-CoA → H+ + (2E)-Tetradecenoyl-CoA  (cytosol)
   Genes: sp_O32178_O32178

89. fatty-acid-CoA ligase (hexadecanoate transport via vectoral Co-A coupling), EC 6.2.1.3
   ATP [cytosol] + CoA [cytosol] + H+ [extracellular space] + Palmitate [extracellular space] → PPi [cytosol] + 2 H+ [cytosol] + AMP [cytosol] + Palmitoyl-CoA [cytosol]
   Genes: sp_O07610_O07610 or sp_O31826_O31826 or sp_P94547_P94547

90. fatty-acid-CoA ligase (hexadecenoate transport via vectoral Co-A coupling), EC 6.2.1.3
   ATP [cytosol] + CoA [cytosol] + H+ [extracellular space] + hexadecenoate [extracellular space] → PPi [cytosol] + H+ [cytosol] + AMP [cytosol] + Hexadecenoyl-CoA [cytosol]
   Genes: sp_O07610_O07610 or sp_O31826_O31826 or sp_P94547_P94547

91. hexadecenoyl-coa cis-trans isomerization, EC 5.3.3.8
   Hexadecenoyl-CoA → H+ + (2E)-Hexadecenoyl-CoA  (cytosol)
   Genes: sp_O32178_O32178

92. fatty-acid-CoA ligase (octadecanoate transport via vectoral Co-A coupling), EC 6.2.1.3
   ATP [cytosol] + CoA [cytosol] + H+ [extracellular space] + ocdca [extracellular space] → PPi [cytosol] + 2 H+ [cytosol] + AMP [cytosol] + strcoa [cytosol]
   Genes: sp_O07610_O07610 or sp_O31826_O31826 or sp_P94547_P94547

93. fatty-acid-CoA ligase (octadecenoate transport via vectoral Co-A coupling), EC 6.2.1.3
   ATP [cytosol] + CoA [cytosol] + H+ [extracellular space] + octadecenoate [extracellular space] → PPi [cytosol] + H+ [cytosol] + AMP [cytosol] + Octadecenoyl-CoA [cytosol]
   Genes: sp_O07610_O07610 or sp_O31826_O31826 or sp_P94547_P94547

94. Octadecenoyl-coa cis-trans isomerization, EC 5.3.3.8
   Octadecenoyl-CoA → (2E)-Octadecenoyl-CoA  (cytosol)
   Genes: sp_O32178_O32178

95. fatty-acid-CoA ligase (hexanoate transport via vectoral Co-A coupling), EC 6.2.1.3
   ATP [cytosol] + CoA [cytosol] + H+ [extracellular space] + Hexanoate [extracellular space] → PPi [cytosol] + 2 H+ [cytosol] + AMP [cytosol] + Hexanoyl-CoA [cytosol]
   Genes: sp_O07610_O07610 or sp_O31826_O31826 or sp_P94547_P94547

96. fatty-acid-CoA ligase (octanoate transport via vectoral Co-A coupling), EC 6.2.1.3
   ATP [cytosol] + CoA [cytosol] + H+ [extracellular space] + octanoate [extracellular space] → PPi [cytosol] + 2 H+ [cytosol] + AMP [cytosol] + Octanoyl-CoA [cytosol]
   Genes: sp_O07610_O07610 or sp_O31826_O31826 or sp_P94547_P94547

97. 3-hydroxyacyl-CoA dehydrogenase (3-oxooctadecanoyl-CoA), EC 1.1.1.35
   NAD + (S)-3-Hydroxyoctadecanoyl-CoA → H+ + NADH + 3-Oxostearoyl-CoA  (cytosol)
   Genes: sp_O32178_O32178

98. 3-ketoacyl-CoA thiolase, EC 2.3.1.9, 2.3.1.16
   CoA + 3-Oxostearoyl-CoA → H+ + Acetyl-CoA + Palmitoyl-CoA  (cytosol)
   Genes: (sp_O32177_O32177 and sp_P45855_P45855) or sp_O07618_O07618

99. octanoyl-CoA ligase, EC 6.2.1.3
   ATP + CoA + octanoate → PPi + H+ + AMP + Octanoyl-CoA  (cytosol)
   Genes: sp_O07610_O07610 or sp_O31826_O31826 or sp_P94547_P94547
   MetaNetX MNXR99205

100. fatty-acid--CoA ligase (octadecynoate), EC 6.2.1.3
   ATP + CoA + octadecynoate → PPi + AMP + Octadecynoyl-CoA  (cytosol)
   Genes: sp_O07610_O07610 or sp_O31826_O31826 or sp_P94547_P94547

101. acyl-coenzyme A ligase, EC 6.2.1.3
   ATP + CoA + ocdca → PPi + H+ + AMP + strcoa  (cytosol)
   Genes: sp_O07610_O07610 or sp_O31826_O31826 or sp_P94547_P94547
   MetaNetX MNXR99164

102. acyl-coenzyme A ligase, EC 6.2.1.3
   ATP + CoA + ddca → PPi + H+ + AMP + Lauroyl-CoA  (cytosol)
   Genes: sp_O07610_O07610 or sp_O31826_O31826 or sp_P94547_P94547
   MetaNetX MNXR120051

103. fatty-acid--CoA ligase (decanoate), peroxisomal, EC 6.2.1.3
   ATP + CoA + Decanoate → PPi + H+ + AMP + Decanoyl-CoA  (cytosol)
   Genes: sp_O07610_O07610 or sp_O31826_O31826 or sp_P94547_P94547
   MetaNetX MNXR118203

104. fatty-acid--CoA ligase (Iso-C16:1), EC 6.2.1.3
   ATP + CoA + Fatty acid (Iso-C16:1) ⇌ PPi + H+ + AMP + Iso-C16:1 CoA  (cytosol)
   Genes: sp_O07610_O07610 or sp_O31826_O31826 or sp_P94547_P94547

105. fatty-acid--CoA ligase (anteiso-C17:1), EC 6.2.1.3
   ATP + CoA + Fatty acid (Anteiso-C17:1) ⇌ PPi + H+ + AMP + Anteiso-C17:1 CoA  (cytosol)
   Genes: sp_O07610_O07610 or sp_O31826_O31826 or sp_P94547_P94547

106. fatty-acid--CoA ligase (Iso-C17:1), EC 6.2.1.3
   ATP + CoA + Fatty acid (Iso-C17:1) ⇌ PPi + H+ + AMP + Iso-C17:1 CoA  (cytosol)
   Genes: sp_O07610_O07610 or sp_O31826_O31826 or sp_P94547_P94547

107. fatty-acid--CoA ligase (Iso-C14:0), EC 6.2.1.3
   ATP + CoA + fa1 → PPi + AMP + Iso-C14:0 CoA  (cytosol)
   Genes: sp_O07610_O07610 or sp_O31826_O31826 or sp_P94547_P94547

108. fatty-acid--CoA ligase (anteiso-C15:0), EC 6.2.1.3
   ATP + CoA + fa4 → PPi + AMP + Anteiso-C15:0 CoA  (cytosol)
   Genes: sp_O07610_O07610 or sp_O31826_O31826 or sp_P94547_P94547

109. fatty-acid--CoA ligase (Iso-C15:0), EC 6.2.1.3
   ATP + CoA + fa3 → PPi + AMP + Iso-C15:0 CoA  (cytosol)
   Genes: sp_O07610_O07610 or sp_O31826_O31826 or sp_P94547_P94547

110. fatty-acid--CoA ligase (Iso-C16:0), EC 6.2.1.3
   ATP + CoA + fa6 → PPi + AMP + Iso-C16:0 CoA  (cytosol)
   Genes: sp_O07610_O07610 or sp_O31826_O31826 or sp_P94547_P94547

111. fatty-acid--CoA ligase (Iso-C17:0), EC 6.2.1.3
   ATP + CoA + fa11 → PPi + AMP + Iso-C17:0 CoA  (cytosol)
   Genes: sp_O07610_O07610 or sp_O31826_O31826 or sp_P94547_P94547

112. acyl coa transferase (c18:1(c9)), EC 6.2.1.3
   ATP + CoA + Oleate → PPi + H+ + AMP + cis-octadec-9-enoyl-coa  (cytosol)
   Genes: sp_O07610_O07610 or sp_O31826_O31826 or sp_P94547_P94547
   MetaNetX MNXR122919

113. 3-Hydroxy-2-methylpropanoate:NAD+ oxidoreductase, EC 1.1.1.35
   NAD + (2R)-3-hydroxy-2-methylpropanoate ⇌ H+ + NADH + (2S)-2-methyl-3-oxopropanoate  (cytosol)
   Genes: sp_O32178_O32178

Genes: sp_O32177_O32177, sp_P45855_P45855, sp_O07618_O07618, sp_O32176_O32176, sp_O34421_O34421, sp_P45857_P45857, sp_P45867_P45867, sp_O07610_O07610, sp_O31826_O31826, sp_P94547_P94547, sp_O32178_O32178, sp_O07533_O07533, sp_O34893_O34893, sp_P94549_P94549, sp_P45856_P45856